Flavone and flavonol biosynthesis in an organism or community that the file does not name
Subsystem of Methylocella (SergioBordel/ModelsMethanotrophs), a genome-scale metabolic model of an organism or community that the file does not name. It holds 3 reactions and 2 genes.
The model file names no subsystems; reactions are grouped by the subsystem or pathway that their identifiers have in BiGG, VMH, KEGG or MetaCyc, so a group may be only a fragment of its pathway.

reaction | equation | compartment | EC | gene rule | PMID
rxn04630_c0: S-adenosyl-L-methionine:myricetin O-methyltransferase | S-Adenosyl-L-methionine + Myricetin <-> S-Adenosyl-homocysteine + H+ + Laricitrin | cytosol_0 | 2.1.1.149, 2.1.1.267 | 6666666_._455589_._peg_._3729 | -
rxn02548_c0: S Adenosyl L methionine 5 7 4 trihydroxyflavone 4 O methyltransferase | S-Adenosyl-L-methionine + Apigenin <-> S-Adenosyl-homocysteine + H+ + Acacetin | cytosol_0 | 2.1.1.75 | 6666666_._455589_._peg_._2353 | -
rxn04631_c0: S-adenosyl-L-methionine:myricetin O-methyltransferase | S-Adenosyl-L-methionine + Laricitrin <-> S-Adenosyl-homocysteine + H+ + Syringetin | cytosol_0 | 2.1.1.149 | 6666666_._455589_._peg_._3729 | -

Genes: 6666666_._455589_._peg_._3729, 6666666_._455589_._peg_._2353